Glycine and Serine Metabolism in Collinsella intestinalis DSM 13280
Subsystem of EMBL GEMs Collinsella intestinalis DSM 13280, a genome-scale metabolic model of Collinsella intestinalis DSM 13280. It holds 7 reactions and 6 genes.
The model file names no subsystems; reactions are grouped by the subsystem or pathway that their identifiers have in BiGG, VMH, KEGG or MetaCyc, so a group may be only a fragment of its pathway.

1. Glycerate kinase, EC 2.7.1.31
   ATP + (R)-Glycerate -> D-Glycerate 2-phosphate + ADP + H+  (cytosol)
   Genes: WP_006723808.1

2. Phosphoglycerate dehydrogenase, EC 1.1.1.95
   3-Phospho-D-glycerate + Nicotinamide adenine dinucleotide -> 3-Phosphohydroxypyruvate + H+ + Nicotinamide adenine dinucleotide - reduced  (cytosol)
   Genes: AOBCEHNH_RS01740 [WP_039910310_1]

3. Phosphoserine transaminase, EC 2.6.1.52
   3-Phosphohydroxypyruvate + L-Glutamate -> 2-Oxoglutarate + O-Phospho-L-serine  (cytosol)
   Genes: WP_006722957.1

4. Phosphoserine phosphatase (L-serine), EC 3.1.3.3
   H2O + O-Phospho-L-serine -> Phosphate + L-Serine  (cytosol)
   Genes: AOBCEHNH_RS01545 [WP_006723013_1]

5. Glycine hydroxymethyltransferase, reversible, EC 2.1.2.1
   L-Serine + 5,6,7,8-Tetrahydrofolate <-> Glycine + H2O + 5,10-Methylenetetrahydrofolate  (cytosol)
   Genes: WP_006722994.1

6. L-serine deaminase, EC 4.3.1.19
   L-Serine -> Ammonium + Pyruvate  (cytosol)
   Genes: WP_006722763.1

7. L-threonine dehydrogenase, EC 1.1.1.103
   Nicotinamide adenine dinucleotide + L-Threonine -> L-2-Amino-3-oxobutanoate + H+ + Nicotinamide adenine dinucleotide - reduced  (cytosol)